One subsystem of AGORA2 Escherichia coli MP021552 12, a genome-scale metabolic model of Escherichia coli MP021552 12, version 2.01: 3 reactions and 7 genes.

reaction | equation | compartment | EC | gene rule | PMID
3-Sulfoalanine Carboxy-Lyase | L-cysteate(1-) + H+ → CO2 + Taurine | cytosol | 4.1.1.15, 4.1.1.29 | WP_001681929.1 or WP_001295380.1 | -
L-arginine:taurine amidinotransferase | L-arginine + Taurine ⇌ Ornithine + Taurocyamine | cytosol | - | ECMP02155212_RS04915 or ECMP02155212_RS12370 or ECMP02155212_RS02650 or ECMP02155212_RS20550 | -
Hypotaurine:NAD+ Oxidoreductase | H2O + Hypotaurine + NAD+ ⇌ H+ + NADH + Taurine | cytosol | - | WP_001463760.1 | -

Subsystem: Taurine and hypotaurine metabolism